One subsystem of Bdellovibrio bacteriovorus HD100 SEED model (ModelSEED/ProjectNotebooks), a genome-scale metabolic model of Bdellovibrio bacteriovorus HD100: 6 reactions and 6 genes.

reaction | equation | compartment | EC | gene rule | PMID
Acetyl-CoA:D-glucosamine-1-phosphate N-acetyltransferase | Acetyl-CoA + D-Glucosamine1-phosphate => CoA + H+ + N-Acetyl-D-glucosamine1-phosphate | cytosol | 2.3.1.157 | peg.3137 | -
UTP:N-acetyl-alpha-D-glucosamine-1-phosphate uridylyltransferase | UTP + N-Acetyl-D-glucosamine1-phosphate <=> PPi + UDP-N-acetylglucosamine | cytosol | 2.7.7.23 | peg.3137 | -
UDP-N-acetyl-D-glucosamine 2-epimerase | UDP-N-acetylglucosamine <=> UDP-N-acetyl-D-mannosamine | cytosol | 5.1.3.14 | peg.1528 | -
N-Acetylneuraminate pyruvate-lyase (pyruvate-phosphorylating) | H2O + Phosphoenolpyruvate + N-Acetyl-D-mannosamine => Phosphate + H+ + Neu5Ac | cytosol | 2.5.1.56 | peg.1530 | -
CTP:N-acylneuraminate cytidylyltransferase | CTP + Neu5Ac => PPi + CMP-N-acetylneuraminate | cytosol | 2.7.7.43 | peg.1533 | -
D-Glucosamine 1-phosphate 1,6-phosphomutase | D-Glucosamine1-phosphate <=> D-Glucosamine phosphate | cytosol | 5.4.2.10 | peg.14 or peg.1760 | -

Subsystem: Sialic Acid Metabolism